Exchange and demand reactions in Oceanithermus profundus DSM 14977
Subsystem of KBase model GCF_000183745.1, a genome-scale metabolic model of Oceanithermus profundus DSM 14977. It holds 72 reactions.

Boundary reactions, extracellular space, leaves the system: Arsenate; Gly-Gln; CO2; Succinate; Vitamin B12r; Fumarate; Gly-Tyr; Gly-Phe; Menaquinone 8; Amylotriose; Glycerol-3-phosphate; ala-L-asp-L; Gly-Cys; Thyminose; ala-L-glu-L; Nitrate; Gly-Leu; Thiamin; L-Isoleucine; Hg2+; gly-glu-L; met-L-ala-L; L-Valine; Maltose; Nitrite; 2-Demethylmenaquinol 8; Ala-His; Uracil; Gly-Met; L-Leucine; Cys-Gly; Spermidine; Maltohexaose; ala-L-Thr-L; Menaquinol 8; D-Ribose; Ala-Gln; Cd2+; Arsenite; Cbl; L-alanylglycine; Ala-Leu; gly-pro-L; BIOT; gly-asn-L; gly-asp-L; PPi; Putrescine; Pb; Citrate; Vitamin B12; 2-Demethylmenaquinone 8.

Boundary reactions, extracellular space, both ways: Fe2+; Co2+; Zn2+; Mg; Mn2+; Cl-; fe3; D-Glucose; NH3; Na+; Phosphate; Ca2+; K+; O2; H+; H2O; Cu2+; Sulfate.

Boundary reactions, cytosol, leaves the system: glycogen(n-1); Biomass.